Starch and sucrose metabolism in Alloprevotella tannerae ATCC 51259
Subsystem of 626522.11 (emmamglass/ProbioticsAndWomensHealth), a genome-scale metabolic model of Alloprevotella tannerae ATCC 51259. It holds 4 reactions and 8 genes.
The model file names no subsystems; reactions are grouped by the subsystem or pathway that their identifiers have in BiGG, VMH, KEGG or MetaCyc, so a group may be only a fragment of its pathway.
Gene identifiers with a prefix, such as ttz:FHG85_03040, appear to be sequence matches in KEGG and can belong to other species.

- Glucose-1-phosphate + Amylose ⇌ Starch + Phosphate in the cytosol. 1,4-alpha-D-Glucan:orthophosphate alpha-D-glucosyltransferase (EC 2.4.1.1), encoded by ttz:FHG85_03040 or alq:C7Y71_001325 or alq:C7Y71_000275.
- beta-D-Glucose 1-phosphate ⇌ beta-D-Glucose 6-phosphate in the cytosol. beta-D-Glucose 1-phosphate 1,6-phosphomutase (EC 5.4.2.6), encoded by bdo:EL88_07010 or dys:G7050_16085.
- FRUCTOSE + ATP ⇌ ADP + H+ + 6-O-phosphonato-beta-D-fructofuranose in the cytosol. Hexokinase (EC 2.7.1.1, 2.7.1.4), encoded by bme:BMEI1779 or aok:A3BBH6_15910.
- UDPglucuronate + H+ → UDP-xylose + CO2 in the cytosol. Udp-Glucuronate Decarboxylase (EC 4.1.1.35), encoded by pit:PIN17_A0152.